Methionine and cysteine metabolism in Bacillus cereus AH676
Subsystem of AGORA2 Bacillus cereus AH676, a genome-scale metabolic model of Bacillus cereus AH676, version 2.01. It holds 35 reactions and 75 genes.

reaction | equation | compartment | EC | gene rule | PMID
HKMPPI: 2-Hydroxy-3-keto-5-methylthiopentenyl-1-phosphate isomerase | 2-Hydroxy-3-keto-5-methylthiopentenyl-1-phosphate → 2,3-diketo-5-methylthio-1-phosphopentane | cytosol | 5.3.2.5 | WP_000014186.1 or BCERE0027_RS19185 | -
DKMPPD3: Acireductone Synthase (Homo Sapiens) | 2,3-diketo-5-methylthio-1-phosphopentane + H2O → 1,2-Dihydroxy-5-(Methylthio)Pent-1-En-3-One + H+ + phosphate | cytosol | - | BCERE0027_RS19180 or WP_000027459.1 | -
DKMPPD2: Acireductone Dixoygenase 1 (Homo Sapiens) | 1,2-Dihydroxy-5-(Methylthio)Pent-1-En-3-One + O2 → 2-keto-4-methylthiobutyrate + Formate + H+ | cytosol | - | BCERE0027_RS19170 | -
UNK3: 2-keto-4-methylthiobutyrate transamination | 2-keto-4-methylthiobutyrate + L-glutamate → 2-Oxoglutarate + L-methionine | cytosol | 2.6.1.5, 2.6.1.57 | BCERE0027_RS19190 | -
METAT: Methionine Adenosyltransferase | ATP + H2O + L-methionine → S-Adenosyl-L-methionine + phosphate + Diphosphate | cytosol | 2.5.1.6 | BCERE0027_RS22410 | -
5MTHCYST: Methyltransferase | 5 Methyltetrahydropteroyltri L glutamate + S-Adenosyl-L-homocysteine + H+ ⇌ S-Adenosyl-L-methionine + Tetrahydropteroyltri L glutamate | cytosol | 2.1.1.- | BCERE0027_RS18510 or WP_001007608.1 | -
AMETDNAMT: S-Adenosyl-L-methionine DNA cytosine-5--methyltransferase | S-Adenosyl-L-methionine + DNA cytosine → S-Adenosyl-L-homocysteine + DNA 5-methylcytosine + H+ | cytosol | - | BCERE0027_RS20440 | -
AHC: Adenosylhomocysteinase | S-Adenosyl-L-homocysteine + H2O ⇌ Adenosine + L-homocysteine | cytosol | 3.3.1.1 | WP_001007286.1 or BCERE0027_RS14905 or WP_000806320.1 or WP_000798724.1 or BCERE0027_RS19610 or WP_000844912.1 or WP_033686894.1 or BCERE0027_RS28990 or BCERE0027_RS07790 or BCERE0027_RS01530 or WP_000184439.1 or WP_000589748.1 or WP_033666292.1 | -
AHSERL3: O-Acetyl-L-homoserine acetate-lyase | O-Acetyl-L-homoserine + Reduced thioredoxin + thiosulfate(2-) ⇌ Acetate + H+ + L-homocysteine + Sulfite + Oxidized thioredoxin | cytosol | 2.5.1.49 | BCERE0027_RS25410 or BCERE0027_RS19620 | -
CYSS3r: cysteine synthase (Thiosulfate) | O-Acetyl-L-serine + Reduced thioredoxin + thiosulfate(2-) ⇌ Acetate + L-cysteine + H+ + Sulfite + Oxidized thioredoxin | cytosol | 2.5.1.47 | BCERE0027_RS00210 or WP_001103883.1 or BCERE0027_RS08685 | -
CYSDS: Cysteine Desulfhydrase | L-cysteine + H2O → Hydrogen sulfide + Ammonium + Pyruvate | cytosol | 4.4.1.1 | BCERE0027_RS20455 or (WP_000122299.1 or WP_001201916.1 or WP_001175828.1 or BCERE0027_RS23210 or BCERE0027_RS19615) | -
AHSERL2: O-acetylhomoserine (thiol)-lyase | O-Acetyl-L-homoserine + Hydrogen sulfide → Acetate + H+ + L-homocysteine | cytosol | 2.5.1.49 | 526991.3.3068.peg | -
CYSTS: Cystathionine Beta-Synthase | L-homocysteine + L-serine → L-cystathionine + H2O | cytosol | 4.2.1.22 | 526991.3.1984_8.peg or 526991.3.3960_5.peg or 526991.3.5123_5.peg | -
CYSTGL: Cystathionine G-Lyase | L-cystathionine + H2O → 2-Oxobutanoate + L-cysteine + Ammonium | cytosol | 4.4.1.1 | BCERE0027_RS20455 | -
METB1: O-Acetyl-L-homoserine succinate-lyase (adding cysteine) | O-Acetyl-L-homoserine + L-cysteine → Acetate + L-cystathionine + H+ | cytosol | 2.5.1.48 | 526991.3.1815.peg | -
SHSL1r: O-succinylhomoserine lyase reversible | L-cysteine + O-Succinyl-L-homoserine ⇌ L-cystathionine + H+ + Succinate | cytosol | 4.2.99.9 | BCERE0027_RS19620 or WP_000103897.1 | -
METS: Methionine Synthase | 5-Methyltetrahydrofolate + L-homocysteine → H+ + L-methionine + 5,6,7,8-Tetrahydrofolate | cytosol | 2.1.1.13 | 526991.3.1817.peg | -
METSOXR1r: L-methionine-S-oxide reductase, reversible | L-Methionine Sulfoxide + Reduced thioredoxin ⇌ H2O + L-methionine + Oxidized thioredoxin | cytosol | 1.8.4.13, 1.8.4.14 | BCERE0027_RS08740 or BCERE0027_RS25560 | -
MTHPTGHM: 5 methyltetrahydropteroyltriglutamate homocysteine S methyltransferase | 5 Methyltetrahydropteroyltri L glutamate + L-homocysteine → L-methionine + Tetrahydropteroyltri L glutamate | cytosol | 2.1.1.14 | 526991.3.1572_18.peg | -
CYSS: cysteine synthase | O-Acetyl-L-serine + Hydrogen sulfide → Acetate + L-cysteine + H+ | cytosol | 2.5.1.47 | 526991.3.1984_8.peg or 526991.3.3960_5.peg or 526991.3.5123_5.peg | -
SHSL2: O-succinylhomoserine lyase (H2S), irreversible | Hydrogen sulfide + O-Succinyl-L-homoserine → H+ + L-homocysteine + Succinate | cytosol | 4.2.99.9 | BCERE0027_RS25410 | -
SLBSL: 3-sulfolactate bisulfite-lyase | 3-Sulfolactate ⇌ H+ + Pyruvate + Sulfite | cytosol | - | WP_000581478.1 or BCERE0027_RS14440 or BCERE0027_RS04015 or WP_001271013.1 or WP_002195179.1 or BCERE0027_RS24450 | -
HMR_6515: 3-Mercaptopyruvate:Cyanide Sulfurtransferase | 3-mercaptopyruvate + Sulfite → Pyruvate + thiosulfate(2-) | cytosol | 2.8.1.2 | BCERE0027_RS18770 | -
AHCYSNS_r: S-adenosylhomocysteine nucleosidase reversible | S-Adenosyl-L-homocysteine + H2O ⇌ Adenine + S-Ribosyl-L-homocysteine | cytosol | 3.2.2.9 | (BCERE0027_RS11755 or BCERE0027_RS13325 or BCERE0027_RS20445) and (WP_000859289.1 or BCERE0027_RS11755 or BCERE0027_RS20445 or WP_000151939.1 or BCERE0027_RS13325) | -
RHCCE: S-ribosylhomocysteine cleavage enzyme | S-Ribosyl-L-homocysteine → 4,5-dihydroxy-2,3-pentanedione + L-homocysteine | cytosol | 4.4.1.21 | BCERE0027_RS22480 or WP_001141371.1 | -
AMETNMT: S-adenosyl-L-methionine:(S)-corytuberine N-methyltransferase | S-Adenosyl-L-methionine + (S)-Corytuberine ⇌ S-Adenosyl-L-homocysteine + Magnoflorine | cytosol | - | WP_000444381.1 or BCERE0027_RS05880 | -
AMTH3A3CPT: S-adenosyl-L-methionine:S-adenosyl-L-methionine 3-amino-3-carboxypropyltransferase | 3 S-Adenosyl-L-methionine ⇌ 3 5-Methylthioadenosine + 4 H+ + Nicotianamine | cytosol | - | BCERE0027_RS00210 or BCERE0027_RS08685 or WP_001103883.1 | -
HSERTA: homoserine O-trans-acetylase | Acetyl-CoA + L-homoserine ⇌ O-Acetyl-L-homoserine + CoA | cytosol | 2.3.1.31 | 526991.3.3226.peg | -
HSST: homoserine O-succinyltransferase | L-homoserine + Succinyl-CoA → CoA + O-Succinyl-L-homoserine | cytosol | 2.3.1.46 | 526991.3.3067.peg | -
SHSL4: O-succinylhomoserine lyase (elimination) | H2O + O-Succinyl-L-homoserine → 2-Oxobutanoate + H+ + Ammonium + Succinate | cytosol | - | BCERE0027_RS19620 or WP_000103897.1 | -
MCLOR: 3-Mercaptolactate:NAD+ Oxidoreductase | 3-Mercaptolactate + NAD+ ⇌ H+ + 3-mercaptopyruvate + NADH | cytosol | 1.1.1.27 | BCERE0027_RS22870 or BCERE0027_RS23820 or WP_000715339.1 or WP_000820649.1 or BCERE0027_RS09085 or WP_000715321.1 | -
MCPST: 3-Mercaptopyruvate Sulfurtransferase | hydrogen cyanide + 3-mercaptopyruvate → H+ + Pyruvate + thiocyanate | cytosol | 2.8.1.2 | BCERE0027_RS18770 | -
RE3009C | Phosphoadenosine phosphosulfate + Reduced thioredoxin → 2 H+ + adenosine 3,5-bismonophosphate(4-) + Sulfite + Oxidized thioredoxin | cytosol | - | BCERE0027_RS06905 and BCERE0027_RS06905 | -
SERATi: Serine acetyltransferase (EC 2.3.1.30) | Acetyl-CoA + L-serine → O-Acetyl-L-serine + CoA | cytosol | 2.3.1.30 | 526991.3.1537_3.peg or 526991.3.4472_1.peg | -
r0060: L-Serine Ammonia-Lyase Ec:4.3.1.17 | L-serine → Ammonium + Pyruvate | cytosol | 4.3.1.17 | (BCERE0027_RS14930 or BCERE0027_RS18655) and (BCERE0027_RS14935 or BCERE0027_RS18660) | -

Genes: BCERE0027_RS18510, WP_001007608.1, WP_001007286.1, BCERE0027_RS14905, WP_000806320.1, WP_000798724.1, BCERE0027_RS19610, WP_000844912.1, WP_033686894.1, BCERE0027_RS28990, BCERE0027_RS07790, BCERE0027_RS01530, WP_000184439.1, WP_000589748.1, WP_033666292.1, BCERE0027_RS11755, BCERE0027_RS13325, BCERE0027_RS20445, WP_000859289.1, WP_000151939.1, 526991.3.3068.peg, BCERE0027_RS25410, BCERE0027_RS19620, BCERE0027_RS20440, WP_000444381.1, BCERE0027_RS05880, BCERE0027_RS00210, BCERE0027_RS08685, WP_001103883.1, BCERE0027_RS20455, WP_000122299.1, WP_001201916.1, WP_001175828.1, BCERE0027_RS23210, BCERE0027_RS19615, 526991.3.1984_8.peg, 526991.3.3960_5.peg, 526991.3.5123_5.peg, BCERE0027_RS19170, BCERE0027_RS19180, WP_000027459.1, WP_000014186.1, BCERE0027_RS19185, BCERE0027_RS18770, 526991.3.3226.peg, 526991.3.3067.peg, BCERE0027_RS22870, BCERE0027_RS23820, WP_000715339.1, WP_000820649.1, BCERE0027_RS09085, WP_000715321.1, BCERE0027_RS22410, 526991.3.1815.peg, 526991.3.1817.peg, BCERE0027_RS08740, BCERE0027_RS25560, 526991.3.1572_18.peg, BCERE0027_RS06905, BCERE0027_RS22480, WP_001141371.1, 526991.3.1537_3.peg, 526991.3.4472_1.peg, WP_000103897.1, WP_000581478.1, BCERE0027_RS14440, BCERE0027_RS04015, WP_001271013.1, WP_002195179.1, BCERE0027_RS24450, BCERE0027_RS19190, BCERE0027_RS14930, BCERE0027_RS18655, BCERE0027_RS14935, BCERE0027_RS18660